S63_minglc_871_04-11-2021 (andreas-wagner-uzh/community-assembly-2022): genome-scale metabolic model of an organism or community that the file does not name
File S63_minglc_871_04-11-2021.xml in the GitHub repository andreas-wagner-uzh/community-assembly-2022.

The model has 2163 reactions, 5616 metabolites and 0 genes. Metabolites by compartment: cytosol 4836, periplasm 447, extracellular space 333.
The model file names no subsystems; reactions are grouped by the subsystem or pathway that their identifiers have in BiGG, VMH, KEGG or MetaCyc, so a group may be only a fragment of its pathway.

Subsystems (reactions, genes):
- Transport: 775, 0
- Reactions with no subsystem: 746, 0
- Exchange and demand reactions: 314, 0
- Cysteine and methionine metabolism: 15, 0
- Arginine and proline metabolism: 13, 0
- Purine metabolism: 13, 0
- Glycine, serine and threonine metabolism: 11, 0
- Tyrosine metabolism: 11, 0
- Glycolysis / Gluconeogenesis: 10, 0
- Pyrimidine metabolism: 10, 0
- Phenylalanine metabolism: 8, 0
- Nicotinate and nicotinamide metabolism: 8, 0
- Primary bile acid biosynthesis: 7, 0
- Histidine metabolism: 7, 0
- Fructose and mannose metabolism: 7, 0
- Phenylalanine, tyrosine and tryptophan biosynthesis: 6, 0
- Terpenoid backbone biosynthesis: 6, 0
- Amino sugar and nucleotide sugar metabolism: 6, 0
- Aminobenzoate degradation: 6, 0
- Methane metabolism: 6, 0
- Ascorbate and aldarate metabolism: 6, 0
- Riboflavin metabolism: 6, 0
- Flavonoid biosynthesis: 6, 0
- One carbon pool by folate: 5, 0
- Caffeine metabolism: 5, 0
- Pentose and glucuronate interconversions: 5, 0
- Pyruvate metabolism: 5, 0
- Sulfur metabolism: 5, 0
- Folate biosynthesis: 5, 0
- Glycerophospholipid metabolism: 4, 0
- Glyoxylate and dicarboxylate metabolism: 4, 0
- Lysine biosynthesis: 4, 0
- Phosphonate and phosphinate metabolism: 4, 0
- Butanoate metabolism: 4, 0
- Porphyrin and chlorophyll metabolism: 4, 0
- Tryptophan metabolism: 4, 0
- Glutathione metabolism: 4, 0
- Alanine, aspartate and glutamate metabolism: 4, 0
- Starch and sucrose metabolism: 4, 0
- Ubiquinone and other terpenoid-quinone biosynthesis: 3, 0
- Pantothenate and CoA biosynthesis: 3, 0
- Vitamin B6 metabolism: 3, 0
- Phenylpropanoid biosynthesis: 3, 0
- 4-hydroxyphenylacetate degradation: 3, 0
- Chloroalkane and chloroalkene degradation: 3, 0
- Styrene degradation: 3, 0
- Lysine degradation: 3, 0
- propene degradation: 2, 0
- phytyl diphosphate biosynthesis: 2, 0
- beta-Alanine metabolism: 2, 0
- Valine, leucine and isoleucine degradation: 2, 0
- C5-Branched dibasic acid metabolism: 2, 0
- Taurine and hypotaurine metabolism: 2, 0
- Nitrogen metabolism: 2, 0
- Toluene degradation: 2, 0
- Benzoate degradation: 2, 0
- Carotenoid biosynthesis: 1, 0
- Synthesis and degradation of ketone bodies: 1, 0
- D-sorbitol biosynthesis I: 1, 0
- Cyanoamino acid metabolism: 1, 0
- hydrogen oxidation II (aerobic, NAD): 1, 0
- Valine, leucine and isoleucine biosynthesis: 1, 0
- glycolate and glyoxylate degradation III: 1, 0
- D-Alanine metabolism: 1, 0
- Caprolactam degradation: 1, 0
- Carbon fixation in photosynthetic organisms: 1, 0
- superpathway of purines degradation in plants: 1, 0
- Chlorocyclohexane and chlorobenzene degradation: 1, 0
- Galactose metabolism: 1, 0
- Pentose phosphate pathway: 1, 0
- adenosylcobalamin biosynthesis II (aerobic): 1, 0
- Citrate cycle (TCA cycle): 1, 0
- D-Arginine and D-ornithine metabolism: 1, 0
- L-tryptophan degradation VIII (to tryptophol): 1, 0
- Retinol metabolism: 1, 0
- chlorogenic acid degradation: 1, 0
- Steroid biosynthesis: 1, 0
- Fatty Acid Degradation: 1, 0
- bile acid biosynthesis, neutral pathway: 1, 0
- L-cysteine biosynthesis III (from L-homocysteine): 1, 0
- DDT degradation: 1, 0
- Biotin metabolism: 1, 0
- Xylene degradation: 1, 0
- ketogluconate metabolism: 1, 0
- superoxide radicals degradation: 1, 0
- Steroid hormone biosynthesis: 1, 0
- glycolysis V (Pyrococcus): 1, 0
- Inositol phosphate metabolism: 1, 0
- Atrazine degradation: 1, 0
- Biosynthesis of 12-, 14- and 16-membered macrolides: 1, 0
- L-arginine degradation XI: 1, 0
- Butirosin and neomycin biosynthesis: 1, 0
- glycine betaine biosynthesis IV (from glycine): 1, 0
- S-methyl-L-methionine cycle: 1, 0
- L-methionine degradation II: 1, 0
- acetone degradation II (to acetoacetate): 1, 0
- oxalate biosynthesis: 1, 0
- ophiobolin F biosynthesis: 1, 0
- superpathway of hexitol degradation (bacteria): 1, 0
- Thiamine metabolism: 1, 0
- L-leucine degradation III: 1, 0
- patulin biosynthesis: 1, 0
- D-Glutamine and D-glutamate metabolism: 1, 0
- Tropane, piperidine and pyridine alkaloid biosynthesis: 1, 0

Biomass reaction ECOLI_1_Biomass: H2O [cytosol] + ATP [cytosol] + NAD [cytosol] + NADP [cytosol] + CoA [cytosol] + FAD [cytosol] + Pyridoxal phosphate [cytosol] + S-Adenosyl-L-methionine [cytosol] + Fe2+ [cytosol] + L-Glutamate [cytosol] + Heme [cytosol] + Manganese [cytosol] + Glycine [cytosol] + Zn2+ [cytosol] + L-Alanine [cytosol] + GTP [cytosol] + L-Lysine [cytosol] + L-Aspartate [cytosol] + Sulfate [cytosol] + L-Arginine [cytosol] + CTP [cytosol] + L-Glutamine [cytosol] + L-Serine [cytosol] + TPP [cytosol] + L-Methionine [cytosol] + UTP [cytosol] + Ca2+ [cytosol] + L-Tryptophan [cytosol] + L-Phenylalanine [cytosol] + L-Tyrosine [cytosol] + L-Cysteine [cytosol] + Tetrahydrofolate [cytosol] + C00115 [cytosol] + L-Leucine [cytosol] + dATP [cytosol] + L-Histidine [cytosol] + 5-10-Methylenetetrahydrofolate [cytosol] + L-Proline [cytosol] + L-Asparagine [cytosol] + Co2+ [cytosol] + L-Valine [cytosol] + L-Threonine [cytosol] + 10-Formyltetrahydrofolate [cytosol] + K+ [cytosol] + Riboflavin [cytosol] + dGTP [cytosol] + Mg [cytosol] + L-Isoleucine [cytosol] + dCTP [cytosol] + TTP [cytosol] + Siroheme [cytosol] + NH3 [cytosol] + C03543 [cytosol] + 2-Octaprenyl-6-hydroxyphenol [cytosol] + kdo2-lipid iva [extracellular space] + Molybdate [cytosol] + cu2 [cytosol] + fe3 [cytosol] + murein5px4p [periplasm] + Phosphatidylethanolamine (dihexadecanoyl, n-C16:0) [cytosol] + pe160 [periplasm] + Phosphatidylethanolamine (dihexadec-9enoyl, n-C16:1) [cytosol] + pe161 [periplasm] => ADP [cytosol] + Phosphate [cytosol] + PPi [cytosol] + H+ [cytosol]

Biomass reaction E. coli biomass objective function (iJO1366) - WT - with 53.95 GAM estimate: 0.000223 2-Demethylmenaquinol 8 [cytosol] + 2.5e-05 [2Fe-2S] iron-sulfur cluster [cytosol] + 0.000248 [4Fe-4S] iron-sulfur cluster [cytosol] + 48.7529 H2O [cytosol] + 54.12 ATP [cytosol] + 0.001787 NAD [cytosol] + 4.5e-05 NADH [cytosol] + 0.000335 NADPH [cytosol] + 0.000112 NADP [cytosol] + 0.000168 CoA [cytosol] + 0.000223 FAD [cytosol] + 0.000223 Pyridoxal phosphate [cytosol] + 0.000223 S-Adenosyl-L-methionine [cytosol] + 0.006388 Fe2+ [cytosol] + 0.000279 Acetyl-CoA [cytosol] + 0.255712 L-Glutamate [cytosol] + 0.000223 Heme [cytosol] + 0.000658 Manganese [cytosol] + 0.595297 Glycine [cytosol] + 0.000324 Zn2+ [cytosol] + 0.499149 L-Alanine [cytosol] + 0.209121 GTP [cytosol] + 0.333448 L-Lysine [cytosol] + 0.234232 L-Aspartate [cytosol] + 0.000223 GSH [cytosol] + 0.004126 Sulfate [cytosol] + 0.28742 L-Arginine [cytosol] + 0.129799 CTP [cytosol] + 0.255712 L-Glutamine [cytosol] + 0.209684 L-Serine [cytosol] + 0.000223 TPP [cytosol] + 0.149336 L-Methionine [cytosol] + 0.140101 UTP [cytosol] + 0.004952 Ca2+ [cytosol] + 0.055234 L-Tryptophan [cytosol] + 0.180021 L-Phenylalanine [cytosol] + 0.133993 L-Tyrosine [cytosol] + 3.1e-05 Malonyl-CoA [cytosol] + 9.8e-05 Succinyl-CoA [cytosol] + 0.088988 L-Cysteine [cytosol] + 0.000223 Tetrahydrofolate [cytosol] + 2e-06 btn [cytosol] + 0.437778 L-Leucine [cytosol] + 0.024805 dATP [cytosol] + 0.03327 Putrescine [cytosol] + 0.092056 L-Histidine [cytosol] + 0.000223 5-10-Methylenetetrahydrofolate [cytosol] + 0.214798 L-Proline [cytosol] + 0.234232 L-Asparagine [cytosol] + 2.4e-05 Co2+ [cytosol] + 0.154187 glycogen [cytosol] + 0.411184 L-Valine [cytosol] + 0.246506 L-Threonine [cytosol] + 0.000223 adocbl [cytosol] + 0.000223 10-Formyltetrahydrofolate [cytosol] + 0.18569 K+ [cytosol] + 0.000223 chor [cytosol] + 0.000223 Riboflavin [cytosol] + 0.025612 dGTP [cytosol] + 0.000307 ni2 [cytosol] + 0.008253 Mg [cytosol] + 0.006744 Spermidine [cytosol] + 0.000223 QH2 [cytosol] + 0.282306 L-Isoleucine [cytosol] + 0.000223 5mthf [cytosol] + 0.025612 dCTP [cytosol] + 0.024805 TTP [cytosol] + 0.004952 cl [cytosol] + 0.000223 Siroheme [cytosol] + 0.012379 NH3 [cytosol] + 5.5e-05 udcpdp [cytosol] + 0.000223 Menaquinol [cytosol] + 7e-06 Molybdate [cytosol] + 0.000116 Bis-molybdopterin guanine dinucleotide [cytosol] + 0.002944 clpn160 [periplasm] + 0.00229 clpn161 [periplasm] + 0.00118 clpn181 [periplasm] + 0.008151 colipa [extracellular space] + 0.000674 cu2 [cytosol] + 0.000223 Enterochelin [cytosol] + 0.007428 fe3 [cytosol] + 0.000223 Heme O C49H56FeN4O5 [cytosol] + 3e-06 Lipoate (protein bound) [cytosol] + 7e-06 Molybdopterin cytosine dinucleotide [cytosol] + 7e-06 Molybdopterin guanine dinucleotide [cytosol] + 0.001345 murein3p3p [periplasm] + 0.000605 murein3px4p [periplasm] + 0.005381 murein4p4p [periplasm] + 0.005448 murein4px4p [periplasm] + 0.000673 murein4px4px4p [periplasm] + 0.012366 Phosphatidylethanolamine (dihexadecanoyl, n-C16:0) [cytosol] + 0.031798 pe160 [periplasm] + 0.009618 Phosphatidylethanolamine (dihexadec-9enoyl, n-C16:1) [cytosol] + 0.024732 pe161 [periplasm] + 0.004957 Phosphatidylethanolamine (dioctadec-11-enoyl, n-C18:1) [cytosol] + 0.012747 pe181 [periplasm] + 0.005707 Phosphatidylglycerol (dihexadecanoyl, n-C16:0) [cytosol] + 0.004892 pg160 [periplasm] + 0.004439 Phosphatidylglycerol (dihexadec-9-enoyl, n-C16:1) [cytosol] + 0.003805 pg161 [periplasm] + 0.002288 Phosphatidylglycerol (dioctadec-11-enoyl, n-C18:1) [cytosol] + 0.001961 pg181 [periplasm] => 53.95 ADP [cytosol] + 53.9459 Phosphate [cytosol] + 0.749831 PPi [cytosol] + 53.95 H+ [cytosol]